Pyruvate metabolism in an organism or community that the file does not name
Subsystem of iECO103_1326 (pascalaldo/bigg_models_data), a genome-scale metabolic model of an organism or community that the file does not name. It holds 12 reactions and 29 genes.
The model file names no subsystems; reactions are grouped by the subsystem or pathway that their identifiers have in BiGG, VMH, KEGG or MetaCyc, so a group may be only a fragment of its pathway.

- Acetate + ATP ⇌ Acetyl phosphate + ADP in the cytosol. acetate kinase (EC 2.7.2.1, 2.7.2.15), encoded by ECO103_3862 or ECO103_2760 or ECO103_2039.
- Acetyl-CoA + Phosphate ⇌ Acetyl phosphate + Coenzyme A in the cytosol. phosphotransacetylase (EC 2.3.1.8), encoded by ECO103_2761 or ECO103_2967.
- Acetate + ATP + Coenzyme A → Acetyl-CoA + AMP + Diphosphate in the cytosol. acetyl-CoA synthetase (EC 6.2.1.1), encoded by ECO103_4820.
- Acetaldehyde + Coenzyme A + Nicotinamide adenine dinucleotide ⇌ Acetyl-CoA + H+ + Nicotinamide adenine dinucleotide - reduced in the cytosol. acetaldehyde dehydrogenase (acetylating) (EC 1.2.1.10), encoded by ECO103_0333 or ECO103_1341.
- Coenzyme A + 2 flavodoxin semi oxidized + Pyruvate ⇌ Acetyl-CoA + CO2 + 2 Flavodoxin reduced + H+ in the cytosol. pyruvate synthase, encoded by (ECO103_0681 and ECO103_1513) or (ECO103_3470 and ECO103_1513).
- Ethanol + Nicotinamide adenine dinucleotide ⇌ Acetaldehyde + H+ + Nicotinamide adenine dinucleotide - reduced in the cytosol. alcohol dehydrogenase (ethanol) (EC 1.1.1.1, 1.1.1.71), encoded by ECO103_1607 or ECO103_1341 or ECO103_0338.
- D-Lactate + Nicotinamide adenine dinucleotide ⇌ H+ + Nicotinamide adenine dinucleotide - reduced + Pyruvate in the cytosol. D-lactate dehydrogenase (EC 1.1.1.28), encoded by ECO103_2609 or ECO103_1516.
- Coenzyme A + Pyruvate → Acetyl-CoA + Formate in the cytosol. pyruvate formate lyase (EC 2.3.1.54), encoded by (ECO103_0945 and ECO103_3861) or (ECO103_4707 and ECO103_4708) or ((ECO103_0945 and ECO103_3861) and ECO103_3158).
- Formate + H+ → CO2 + H2 in the cytosol. Formate-hydrogen lyase, encoded by ECO103_4830 and ECO103_3257 and ECO103_3258 and ECO103_3002 and ECO103_3260 and ECO103_3261 and ECO103_3262. Closed in the default model.
- Coenzyme A + flavodoxin-oxidized + H+ + Pyruvate → Acetyl-CoA + CO2 + flavodoxin-reduced in the cytosol. Pyruvate flavodoxin oxidoreductase (EC 1.2.7.-, 1.2.7.1), encoded by (ECO103_0681 and ECO103_1513) or (ECO103_3470 and ECO103_1513).
- Flavin adenine dinucleotide oxidized + L-Malate → Flavin adenine dinucleotide reduced + Oxaloacetate in the cytosol. (S)-Malate:(acceptor) oxidoreductase (EC 1.1.5.4), encoded by ECO103_2686.
- H+ + Oxaloacetate → CO2 + Pyruvate in the cytosol. oxaloacetate decarboxylase (EC 1.1.1.38, 1.1.1.40, 4.1.1.3), encoded by ECO103_2040.